One subsystem of KBase model GCF_000019845.1, a genome-scale metabolic model of Beijerinckia indica subsp. indica ATCC 9039: 4 reactions and 4 genes.
The model file names no subsystems; reactions are grouped by the subsystem or pathway that their identifiers have in BiGG, VMH, KEGG or MetaCyc, so a group may be only a fragment of its pathway.

1. AMP,sulfite:thioredoxin-disulfide oxidoreductase(adenosine-5'-phosphosulfate-forming), EC 1.8.4.10
   APS + trdrd => AMP + H+ + Sulfite + trdox  (cytosol)
   Genes: BIND_RS11430
   KEGG R07176

2. hydrogen-sulfide:NADP+ oxidoreductase, EC 1.8.1.2, 1.8.2.2
   3 H2O + 3 NADP + H2S <=> 3 NADPH + 3 H+ + Sulfite  (cytosol)
   Genes: BIND_RS11425
   KEGG R00858

3. adenosine 3',5'-bisphosphate,sulfite:oxidized-thioredoxin oxidoreductase (3'-phosphoadenosine-5'-phosphosulfate -forming), EC 1.8.4.8
   3-phosphoadenylylsulfate + trdrd => Adenosine 3-5-bisphosphate + H+ + Sulfite + trdox  (cytosol)
   Genes: BIND_RS11430
   KEGG R02021

4. FMNH2-dependent monooxygenase (methanesulfonate), EC 1.14.14.34
   O2 + FMNH2 + methanesulfonate => H2O + FMN + Formaldehyde + H+ + Sulfite  (cytosol)
   Genes: BIND_RS10355 and BIND_RS13575

Subsystem: Sulfur metabolism